Reactions with no subsystem in an organism or community that the file does not name (part 76 of 112)
Subsystem of pcSecKmarx (edkerk/pcSecYeastSpecies), a genome-scale metabolic model of an organism or community that the file does not name. It holds 17112 reactions and 738 genes.

- 905 ATP + 1810 H2O + 905 GTP + 16 Val-tRNA(Val) + 31 Ile-tRNA(Ile) + 51 Leu-tRNA(Leu) + 5 Trp-tRNA(Trp) + 7 Met-tRNA(Met) + 5 Cys-tRNA(Cys) + 9 His-tRNA(His) + 23 Tyr-tRNA(Tyr) + 21 Ala-tRNA(Ala) + 23 Asn-tRNA(Asn) + 14 Gln-tRNA(Gln) + 33 Gly-tRNA(Gly) + 29 Lys-tRNA(Lys) + 17 Phe-tRNA(Phe) + 21 Pro-tRNA(Pro) + 35 Ser-tRNA(Ser) + 34 Thr-tRNA(Thr) + 25 Asp-tRNA(Asp) + 22 s_0428 + 31 s_0748 -> 1810 H+ + 905 ADP + 1810 phosphate + 905 GDP + 16 tRNA(Val), cytoplasmic + 31 tRNA(Ile), cytoplasmic + 51 tRNA(Leu), cytoplasmic + 5 tRNA(Trp), cytoplasmic + 7 tRNA(Met), cytoplasmic + 5 tRNA(Cys), cytoplasmic + 9 tRNA(His), cytoplasmic + 23 tRNA(Tyr), cytoplasmic + 21 tRNA(Ala), cytoplasmic + 23 tRNA(Asn), cytoplasmic + 14 tRNA(Gln), cytoplasmic + 33 tRNA(Gly), cytoplasmic + 29 tRNA(Lys), cytoplasmic + 17 tRNA(Phe), cytoplasmic + 21 tRNA(Pro), cytoplasmic + 35 tRNA(Ser), cytoplasmic + 34 tRNA(Thr), cytoplasmic + 25 tRNA(Asp), cytoplasmic + KLMA 20431 peptide + 22 s_1583 + 31 s_1591 in the cytoplasm. r_KLMA_20431_peptide_translation, no gene assigned.
- 745 ATP + 1490 H2O + 745 GTP + 30 Val-tRNA(Val) + 23 Ile-tRNA(Ile) + 36 Leu-tRNA(Leu) + 5 Trp-tRNA(Trp) + 13 Met-tRNA(Met) + 5 Cys-tRNA(Cys) + 2 His-tRNA(His) + 11 Tyr-tRNA(Tyr) + 31 Ala-tRNA(Ala) + 13 Asn-tRNA(Asn) + 24 Gln-tRNA(Gln) + 22 Gly-tRNA(Gly) + 27 Lys-tRNA(Lys) + 14 Phe-tRNA(Phe) + 20 Pro-tRNA(Pro) + 28 Ser-tRNA(Ser) + 20 Thr-tRNA(Thr) + 12 Asp-tRNA(Asp) + 18 s_0428 + 18 s_0748 -> 1490 H+ + 745 ADP + 1490 phosphate + 745 GDP + 30 tRNA(Val), cytoplasmic + 23 tRNA(Ile), cytoplasmic + 36 tRNA(Leu), cytoplasmic + 5 tRNA(Trp), cytoplasmic + 13 tRNA(Met), cytoplasmic + 5 tRNA(Cys), cytoplasmic + 2 tRNA(His), cytoplasmic + 11 tRNA(Tyr), cytoplasmic + 31 tRNA(Ala), cytoplasmic + 13 tRNA(Asn), cytoplasmic + 24 tRNA(Gln), cytoplasmic + 22 tRNA(Gly), cytoplasmic + 27 tRNA(Lys), cytoplasmic + 14 tRNA(Phe), cytoplasmic + 20 tRNA(Pro), cytoplasmic + 28 tRNA(Ser), cytoplasmic + 20 tRNA(Thr), cytoplasmic + 12 tRNA(Asp), cytoplasmic + KLMA 20433 peptide + 18 s_1583 + 18 s_1591 in the cytoplasm. r_KLMA_20433_peptide_translation, no gene assigned.
- 1025 ATP + 2050 H2O + 1025 GTP + 27 Val-tRNA(Val) + 49 Ile-tRNA(Ile) + 48 Leu-tRNA(Leu) + 5 Trp-tRNA(Trp) + 10 Met-tRNA(Met) + 5 Cys-tRNA(Cys) + 12 His-tRNA(His) + 26 Tyr-tRNA(Tyr) + 19 Ala-tRNA(Ala) + 29 Asn-tRNA(Asn) + 18 Gln-tRNA(Gln) + 10 Gly-tRNA(Gly) + 35 Lys-tRNA(Lys) + 29 Phe-tRNA(Phe) + 23 Pro-tRNA(Pro) + 37 Ser-tRNA(Ser) + 24 Thr-tRNA(Thr) + 41 Asp-tRNA(Asp) + 18 s_0428 + 47 s_0748 -> 2050 H+ + 1025 ADP + 2050 phosphate + 1025 GDP + 27 tRNA(Val), cytoplasmic + 49 tRNA(Ile), cytoplasmic + 48 tRNA(Leu), cytoplasmic + 5 tRNA(Trp), cytoplasmic + 10 tRNA(Met), cytoplasmic + 5 tRNA(Cys), cytoplasmic + 12 tRNA(His), cytoplasmic + 26 tRNA(Tyr), cytoplasmic + 19 tRNA(Ala), cytoplasmic + 29 tRNA(Asn), cytoplasmic + 18 tRNA(Gln), cytoplasmic + 10 tRNA(Gly), cytoplasmic + 35 tRNA(Lys), cytoplasmic + 29 tRNA(Phe), cytoplasmic + 23 tRNA(Pro), cytoplasmic + 37 tRNA(Ser), cytoplasmic + 24 tRNA(Thr), cytoplasmic + 41 tRNA(Asp), cytoplasmic + KLMA 20447 peptide + 18 s_1583 + 47 s_1591 in the cytoplasm. r_KLMA_20447_peptide_translation, no gene assigned.
- 799 ATP + 1598 H2O + 799 GTP + 30 Val-tRNA(Val) + 26 Ile-tRNA(Ile) + 41 Leu-tRNA(Leu) + 4 Trp-tRNA(Trp) + 6 Met-tRNA(Met) + 7 Cys-tRNA(Cys) + 13 His-tRNA(His) + 9 Tyr-tRNA(Tyr) + 34 Ala-tRNA(Ala) + 16 Asn-tRNA(Asn) + 19 Gln-tRNA(Gln) + 27 Gly-tRNA(Gly) + 25 Lys-tRNA(Lys) + 16 Phe-tRNA(Phe) + 21 Pro-tRNA(Pro) + 41 Ser-tRNA(Ser) + 21 Thr-tRNA(Thr) + 22 Asp-tRNA(Asp) + 5 s_0428 + 16 s_0748 -> 1598 H+ + 799 ADP + 1598 phosphate + 799 GDP + 30 tRNA(Val), cytoplasmic + 26 tRNA(Ile), cytoplasmic + 41 tRNA(Leu), cytoplasmic + 4 tRNA(Trp), cytoplasmic + 6 tRNA(Met), cytoplasmic + 7 tRNA(Cys), cytoplasmic + 13 tRNA(His), cytoplasmic + 9 tRNA(Tyr), cytoplasmic + 34 tRNA(Ala), cytoplasmic + 16 tRNA(Asn), cytoplasmic + 19 tRNA(Gln), cytoplasmic + 27 tRNA(Gly), cytoplasmic + 25 tRNA(Lys), cytoplasmic + 16 tRNA(Phe), cytoplasmic + 21 tRNA(Pro), cytoplasmic + 41 tRNA(Ser), cytoplasmic + 21 tRNA(Thr), cytoplasmic + 22 tRNA(Asp), cytoplasmic + KLMA 20454 peptide + 5 s_1583 + 16 s_1591 in the cytoplasm. r_KLMA_20454_peptide_translation, no gene assigned.
- 1283 ATP + 2566 H2O + 1283 GTP + 45 Val-tRNA(Val) + 37 Ile-tRNA(Ile) + 49 Leu-tRNA(Leu) + Trp-tRNA(Trp) + 9 Met-tRNA(Met) + 5 Cys-tRNA(Cys) + 5 His-tRNA(His) + 13 Tyr-tRNA(Tyr) + 60 Ala-tRNA(Ala) + 30 Asn-tRNA(Asn) + 24 Gln-tRNA(Gln) + 47 Gly-tRNA(Gly) + 47 Lys-tRNA(Lys) + 24 Phe-tRNA(Phe) + 28 Pro-tRNA(Pro) + 38 Ser-tRNA(Ser) + 50 Thr-tRNA(Thr) + 44 Asp-tRNA(Asp) + 29 s_0428 + 56 s_0748 -> 2566 H+ + 1283 ADP + 2566 phosphate + 1283 GDP + 45 tRNA(Val), cytoplasmic + 37 tRNA(Ile), cytoplasmic + 49 tRNA(Leu), cytoplasmic + tRNA(Trp), cytoplasmic + 9 tRNA(Met), cytoplasmic + 5 tRNA(Cys), cytoplasmic + 5 tRNA(His), cytoplasmic + 13 tRNA(Tyr), cytoplasmic + 60 tRNA(Ala), cytoplasmic + 30 tRNA(Asn), cytoplasmic + 24 tRNA(Gln), cytoplasmic + 47 tRNA(Gly), cytoplasmic + 47 tRNA(Lys), cytoplasmic + 24 tRNA(Phe), cytoplasmic + 28 tRNA(Pro), cytoplasmic + 38 tRNA(Ser), cytoplasmic + 50 tRNA(Thr), cytoplasmic + 44 tRNA(Asp), cytoplasmic + KLMA 20459 peptide + 29 s_1583 + 56 s_1591 in the cytoplasm. r_KLMA_20459_peptide_translation, no gene assigned.
- 1239 ATP + 2478 H2O + 1239 GTP + 52 Val-tRNA(Val) + 51 Ile-tRNA(Ile) + 58 Leu-tRNA(Leu) + 7 Trp-tRNA(Trp) + 19 Met-tRNA(Met) + 18 Cys-tRNA(Cys) + 5 His-tRNA(His) + 20 Tyr-tRNA(Tyr) + 48 Ala-tRNA(Ala) + 15 Asn-tRNA(Asn) + 23 Gln-tRNA(Gln) + 51 Gly-tRNA(Gly) + 21 Lys-tRNA(Lys) + 34 Phe-tRNA(Phe) + 32 Pro-tRNA(Pro) + 51 Ser-tRNA(Ser) + 41 Thr-tRNA(Thr) + 23 Asp-tRNA(Asp) + 18 s_0428 + 32 s_0748 -> 2478 H+ + 1239 ADP + 2478 phosphate + 1239 GDP + 52 tRNA(Val), cytoplasmic + 51 tRNA(Ile), cytoplasmic + 58 tRNA(Leu), cytoplasmic + 7 tRNA(Trp), cytoplasmic + 19 tRNA(Met), cytoplasmic + 18 tRNA(Cys), cytoplasmic + 5 tRNA(His), cytoplasmic + 20 tRNA(Tyr), cytoplasmic + 48 tRNA(Ala), cytoplasmic + 15 tRNA(Asn), cytoplasmic + 23 tRNA(Gln), cytoplasmic + 51 tRNA(Gly), cytoplasmic + 21 tRNA(Lys), cytoplasmic + 34 tRNA(Phe), cytoplasmic + 32 tRNA(Pro), cytoplasmic + 51 tRNA(Ser), cytoplasmic + 41 tRNA(Thr), cytoplasmic + 23 tRNA(Asp), cytoplasmic + KLMA 20462 peptide + 18 s_1583 + 32 s_1591 in the cytoplasm. r_KLMA_20462_peptide_translation, no gene assigned.
- 1273 ATP + 2546 H2O + 1273 GTP + 38 Val-tRNA(Val) + 30 Ile-tRNA(Ile) + 48 Leu-tRNA(Leu) + 7 Trp-tRNA(Trp) + 16 Met-tRNA(Met) + 12 Cys-tRNA(Cys) + 25 His-tRNA(His) + 20 Tyr-tRNA(Tyr) + 64 Ala-tRNA(Ala) + 21 Asn-tRNA(Asn) + 23 Gln-tRNA(Gln) + 59 Gly-tRNA(Gly) + 30 Lys-tRNA(Lys) + 22 Phe-tRNA(Phe) + 25 Pro-tRNA(Pro) + 32 Ser-tRNA(Ser) + 46 Thr-tRNA(Thr) + 38 Asp-tRNA(Asp) + 38 s_0428 + 42 s_0748 -> 2546 H+ + 1273 ADP + 2546 phosphate + 1273 GDP + 38 tRNA(Val), cytoplasmic + 30 tRNA(Ile), cytoplasmic + 48 tRNA(Leu), cytoplasmic + 7 tRNA(Trp), cytoplasmic + 16 tRNA(Met), cytoplasmic + 12 tRNA(Cys), cytoplasmic + 25 tRNA(His), cytoplasmic + 20 tRNA(Tyr), cytoplasmic + 64 tRNA(Ala), cytoplasmic + 21 tRNA(Asn), cytoplasmic + 23 tRNA(Gln), cytoplasmic + 59 tRNA(Gly), cytoplasmic + 30 tRNA(Lys), cytoplasmic + 22 tRNA(Phe), cytoplasmic + 25 tRNA(Pro), cytoplasmic + 32 tRNA(Ser), cytoplasmic + 46 tRNA(Thr), cytoplasmic + 38 tRNA(Asp), cytoplasmic + KLMA 20466 peptide + 38 s_1583 + 42 s_1591 in the cytoplasm. r_KLMA_20466_peptide_translation, no gene assigned.
- 593 ATP + 1186 H2O + 593 GTP + 20 Val-tRNA(Val) + 17 Ile-tRNA(Ile) + 23 Leu-tRNA(Leu) + 3 Trp-tRNA(Trp) + 5 Met-tRNA(Met) + 2 Cys-tRNA(Cys) + 7 His-tRNA(His) + 10 Tyr-tRNA(Tyr) + 18 Ala-tRNA(Ala) + 15 Asn-tRNA(Asn) + 8 Gln-tRNA(Gln) + 21 Gly-tRNA(Gly) + 32 Lys-tRNA(Lys) + 20 Phe-tRNA(Phe) + 18 Pro-tRNA(Pro) + 24 Ser-tRNA(Ser) + 21 Thr-tRNA(Thr) + 15 Asp-tRNA(Asp) + 3 s_0428 + 14 s_0748 -> 1186 H+ + 593 ADP + 1186 phosphate + 593 GDP + 20 tRNA(Val), cytoplasmic + 17 tRNA(Ile), cytoplasmic + 23 tRNA(Leu), cytoplasmic + 3 tRNA(Trp), cytoplasmic + 5 tRNA(Met), cytoplasmic + 2 tRNA(Cys), cytoplasmic + 7 tRNA(His), cytoplasmic + 10 tRNA(Tyr), cytoplasmic + 18 tRNA(Ala), cytoplasmic + 15 tRNA(Asn), cytoplasmic + 8 tRNA(Gln), cytoplasmic + 21 tRNA(Gly), cytoplasmic + 32 tRNA(Lys), cytoplasmic + 20 tRNA(Phe), cytoplasmic + 18 tRNA(Pro), cytoplasmic + 24 tRNA(Ser), cytoplasmic + 21 tRNA(Thr), cytoplasmic + 15 tRNA(Asp), cytoplasmic + KLMA 20468 peptide + 3 s_1583 + 14 s_1591 in the cytoplasm. r_KLMA_20468_peptide_translation, no gene assigned.
- 2047 ATP + 4094 H2O + 2047 GTP + 64 Val-tRNA(Val) + 77 Ile-tRNA(Ile) + 120 Leu-tRNA(Leu) + 4 Trp-tRNA(Trp) + 20 Met-tRNA(Met) + 31 Cys-tRNA(Cys) + 12 His-tRNA(His) + 42 Tyr-tRNA(Tyr) + 42 Ala-tRNA(Ala) + 60 Asn-tRNA(Asn) + 32 Gln-tRNA(Gln) + 66 Gly-tRNA(Gly) + 61 Lys-tRNA(Lys) + 62 Phe-tRNA(Phe) + 40 Pro-tRNA(Pro) + 84 Ser-tRNA(Ser) + 60 Thr-tRNA(Thr) + 52 Asp-tRNA(Asp) + 31 s_0428 + 63 s_0748 -> 4094 H+ + 2047 ADP + 4094 phosphate + 2047 GDP + 64 tRNA(Val), cytoplasmic + 77 tRNA(Ile), cytoplasmic + 120 tRNA(Leu), cytoplasmic + 4 tRNA(Trp), cytoplasmic + 20 tRNA(Met), cytoplasmic + 31 tRNA(Cys), cytoplasmic + 12 tRNA(His), cytoplasmic + 42 tRNA(Tyr), cytoplasmic + 42 tRNA(Ala), cytoplasmic + 60 tRNA(Asn), cytoplasmic + 32 tRNA(Gln), cytoplasmic + 66 tRNA(Gly), cytoplasmic + 61 tRNA(Lys), cytoplasmic + 62 tRNA(Phe), cytoplasmic + 40 tRNA(Pro), cytoplasmic + 84 tRNA(Ser), cytoplasmic + 60 tRNA(Thr), cytoplasmic + 52 tRNA(Asp), cytoplasmic + KLMA 20471 peptide + 31 s_1583 + 63 s_1591 in the cytoplasm. r_KLMA_20471_peptide_translation, no gene assigned.
- 4115 ATP + 8230 H2O + 4115 GTP + 104 Val-tRNA(Val) + 128 Ile-tRNA(Ile) + 178 Leu-tRNA(Leu) + 19 Trp-tRNA(Trp) + 56 Met-tRNA(Met) + 27 Cys-tRNA(Cys) + 46 His-tRNA(His) + 61 Tyr-tRNA(Tyr) + 83 Ala-tRNA(Ala) + 150 Asn-tRNA(Asn) + 83 Gln-tRNA(Gln) + 92 Gly-tRNA(Gly) + 166 Lys-tRNA(Lys) + 88 Phe-tRNA(Phe) + 80 Pro-tRNA(Pro) + 205 Ser-tRNA(Ser) + 131 Thr-tRNA(Thr) + 125 Asp-tRNA(Asp) + 95 s_0428 + 140 s_0748 -> 8230 H+ + 4115 ADP + 8230 phosphate + 4115 GDP + 104 tRNA(Val), cytoplasmic + 128 tRNA(Ile), cytoplasmic + 178 tRNA(Leu), cytoplasmic + 19 tRNA(Trp), cytoplasmic + 56 tRNA(Met), cytoplasmic + 27 tRNA(Cys), cytoplasmic + 46 tRNA(His), cytoplasmic + 61 tRNA(Tyr), cytoplasmic + 83 tRNA(Ala), cytoplasmic + 150 tRNA(Asn), cytoplasmic + 83 tRNA(Gln), cytoplasmic + 92 tRNA(Gly), cytoplasmic + 166 tRNA(Lys), cytoplasmic + 88 tRNA(Phe), cytoplasmic + 80 tRNA(Pro), cytoplasmic + 205 tRNA(Ser), cytoplasmic + 131 tRNA(Thr), cytoplasmic + 125 tRNA(Asp), cytoplasmic + KLMA 20473 peptide + 95 s_1583 + 140 s_1591 in the cytoplasm. r_KLMA_20473_peptide_translation, no gene assigned.
- 727 ATP + 1454 H2O + 727 GTP + 29 Val-tRNA(Val) + 23 Ile-tRNA(Ile) + 42 Leu-tRNA(Leu) + 4 Trp-tRNA(Trp) + 7 Met-tRNA(Met) + 2 Cys-tRNA(Cys) + 6 His-tRNA(His) + 5 Tyr-tRNA(Tyr) + 37 Ala-tRNA(Ala) + 16 Asn-tRNA(Asn) + 6 Gln-tRNA(Gln) + 30 Gly-tRNA(Gly) + 23 Lys-tRNA(Lys) + 9 Phe-tRNA(Phe) + 22 Pro-tRNA(Pro) + 27 Ser-tRNA(Ser) + 16 Thr-tRNA(Thr) + 20 Asp-tRNA(Asp) + 13 s_0428 + 26 s_0748 -> 1454 H+ + 727 ADP + 1454 phosphate + 727 GDP + 29 tRNA(Val), cytoplasmic + 23 tRNA(Ile), cytoplasmic + 42 tRNA(Leu), cytoplasmic + 4 tRNA(Trp), cytoplasmic + 7 tRNA(Met), cytoplasmic + 2 tRNA(Cys), cytoplasmic + 6 tRNA(His), cytoplasmic + 5 tRNA(Tyr), cytoplasmic + 37 tRNA(Ala), cytoplasmic + 16 tRNA(Asn), cytoplasmic + 6 tRNA(Gln), cytoplasmic + 30 tRNA(Gly), cytoplasmic + 23 tRNA(Lys), cytoplasmic + 9 tRNA(Phe), cytoplasmic + 22 tRNA(Pro), cytoplasmic + 27 tRNA(Ser), cytoplasmic + 16 tRNA(Thr), cytoplasmic + 20 tRNA(Asp), cytoplasmic + KLMA 20483 peptide + 13 s_1583 + 26 s_1591 in the cytoplasm. r_KLMA_20483_peptide_translation, no gene assigned.
- 987 ATP + 1974 H2O + 987 GTP + 28 Val-tRNA(Val) + 35 Ile-tRNA(Ile) + 46 Leu-tRNA(Leu) + 3 Trp-tRNA(Trp) + 16 Met-tRNA(Met) + 5 Cys-tRNA(Cys) + 16 His-tRNA(His) + 21 Tyr-tRNA(Tyr) + 45 Ala-tRNA(Ala) + 17 Asn-tRNA(Asn) + 9 Gln-tRNA(Gln) + 37 Gly-tRNA(Gly) + 30 Lys-tRNA(Lys) + 10 Phe-tRNA(Phe) + 20 Pro-tRNA(Pro) + 32 Ser-tRNA(Ser) + 29 Thr-tRNA(Thr) + 25 Asp-tRNA(Asp) + 32 s_0428 + 37 s_0748 -> 1974 H+ + 987 ADP + 1974 phosphate + 987 GDP + 28 tRNA(Val), cytoplasmic + 35 tRNA(Ile), cytoplasmic + 46 tRNA(Leu), cytoplasmic + 3 tRNA(Trp), cytoplasmic + 16 tRNA(Met), cytoplasmic + 5 tRNA(Cys), cytoplasmic + 16 tRNA(His), cytoplasmic + 21 tRNA(Tyr), cytoplasmic + 45 tRNA(Ala), cytoplasmic + 17 tRNA(Asn), cytoplasmic + 9 tRNA(Gln), cytoplasmic + 37 tRNA(Gly), cytoplasmic + 30 tRNA(Lys), cytoplasmic + 10 tRNA(Phe), cytoplasmic + 20 tRNA(Pro), cytoplasmic + 32 tRNA(Ser), cytoplasmic + 29 tRNA(Thr), cytoplasmic + 25 tRNA(Asp), cytoplasmic + KLMA 20484 peptide + 32 s_1583 + 37 s_1591 in the cytoplasm. r_KLMA_20484_peptide_translation, no gene assigned.
- 551 ATP + 1102 H2O + 551 GTP + 19 Val-tRNA(Val) + 14 Ile-tRNA(Ile) + 23 Leu-tRNA(Leu) + 6 Trp-tRNA(Trp) + 11 Met-tRNA(Met) + 5 Cys-tRNA(Cys) + 8 His-tRNA(His) + 7 Tyr-tRNA(Tyr) + 27 Ala-tRNA(Ala) + 6 Asn-tRNA(Asn) + 10 Gln-tRNA(Gln) + 26 Gly-tRNA(Gly) + 13 Lys-tRNA(Lys) + 14 Phe-tRNA(Phe) + 10 Pro-tRNA(Pro) + 24 Ser-tRNA(Ser) + 17 Thr-tRNA(Thr) + 8 Asp-tRNA(Asp) + 15 s_0428 + 12 s_0748 -> 1102 H+ + 551 ADP + 1102 phosphate + 551 GDP + 19 tRNA(Val), cytoplasmic + 14 tRNA(Ile), cytoplasmic + 23 tRNA(Leu), cytoplasmic + 6 tRNA(Trp), cytoplasmic + 11 tRNA(Met), cytoplasmic + 5 tRNA(Cys), cytoplasmic + 8 tRNA(His), cytoplasmic + 7 tRNA(Tyr), cytoplasmic + 27 tRNA(Ala), cytoplasmic + 6 tRNA(Asn), cytoplasmic + 10 tRNA(Gln), cytoplasmic + 26 tRNA(Gly), cytoplasmic + 13 tRNA(Lys), cytoplasmic + 14 tRNA(Phe), cytoplasmic + 10 tRNA(Pro), cytoplasmic + 24 tRNA(Ser), cytoplasmic + 17 tRNA(Thr), cytoplasmic + 8 tRNA(Asp), cytoplasmic + KLMA 20485 peptide + 15 s_1583 + 12 s_1591 in the cytoplasm. r_KLMA_20485_peptide_translation, no gene assigned.
- 1121 ATP + 2242 H2O + 1121 GTP + 39 Val-tRNA(Val) + 46 Ile-tRNA(Ile) + 59 Leu-tRNA(Leu) + 17 Trp-tRNA(Trp) + 16 Met-tRNA(Met) + 11 Cys-tRNA(Cys) + 8 His-tRNA(His) + 25 Tyr-tRNA(Tyr) + 36 Ala-tRNA(Ala) + 23 Asn-tRNA(Asn) + 14 Gln-tRNA(Gln) + 51 Gly-tRNA(Gly) + 20 Lys-tRNA(Lys) + 39 Phe-tRNA(Phe) + 19 Pro-tRNA(Pro) + 45 Ser-tRNA(Ser) + 30 Thr-tRNA(Thr) + 19 Asp-tRNA(Asp) + 20 s_0428 + 23 s_0748 -> 2242 H+ + 1121 ADP + 2242 phosphate + 1121 GDP + 39 tRNA(Val), cytoplasmic + 46 tRNA(Ile), cytoplasmic + 59 tRNA(Leu), cytoplasmic + 17 tRNA(Trp), cytoplasmic + 16 tRNA(Met), cytoplasmic + 11 tRNA(Cys), cytoplasmic + 8 tRNA(His), cytoplasmic + 25 tRNA(Tyr), cytoplasmic + 36 tRNA(Ala), cytoplasmic + 23 tRNA(Asn), cytoplasmic + 14 tRNA(Gln), cytoplasmic + 51 tRNA(Gly), cytoplasmic + 20 tRNA(Lys), cytoplasmic + 39 tRNA(Phe), cytoplasmic + 19 tRNA(Pro), cytoplasmic + 45 tRNA(Ser), cytoplasmic + 30 tRNA(Thr), cytoplasmic + 19 tRNA(Asp), cytoplasmic + KLMA 20490 peptide + 20 s_1583 + 23 s_1591 in the cytoplasm. r_KLMA_20490_peptide_translation, no gene assigned.
- 1193 ATP + 2386 H2O + 1193 GTP + 32 Val-tRNA(Val) + 49 Ile-tRNA(Ile) + 60 Leu-tRNA(Leu) + 4 Trp-tRNA(Trp) + 8 Met-tRNA(Met) + 9 Cys-tRNA(Cys) + 14 His-tRNA(His) + 23 Tyr-tRNA(Tyr) + 35 Ala-tRNA(Ala) + 37 Asn-tRNA(Asn) + 18 Gln-tRNA(Gln) + 30 Gly-tRNA(Gly) + 45 Lys-tRNA(Lys) + 23 Phe-tRNA(Phe) + 31 Pro-tRNA(Pro) + 35 Ser-tRNA(Ser) + 37 Thr-tRNA(Thr) + 29 Asp-tRNA(Asp) + 23 s_0428 + 54 s_0748 -> 2386 H+ + 1193 ADP + 2386 phosphate + 1193 GDP + 32 tRNA(Val), cytoplasmic + 49 tRNA(Ile), cytoplasmic + 60 tRNA(Leu), cytoplasmic + 4 tRNA(Trp), cytoplasmic + 8 tRNA(Met), cytoplasmic + 9 tRNA(Cys), cytoplasmic + 14 tRNA(His), cytoplasmic + 23 tRNA(Tyr), cytoplasmic + 35 tRNA(Ala), cytoplasmic + 37 tRNA(Asn), cytoplasmic + 18 tRNA(Gln), cytoplasmic + 30 tRNA(Gly), cytoplasmic + 45 tRNA(Lys), cytoplasmic + 23 tRNA(Phe), cytoplasmic + 31 tRNA(Pro), cytoplasmic + 35 tRNA(Ser), cytoplasmic + 37 tRNA(Thr), cytoplasmic + 29 tRNA(Asp), cytoplasmic + KLMA 20493 peptide + 23 s_1583 + 54 s_1591 in the cytoplasm. r_KLMA_20493_peptide_translation, no gene assigned.
- 2075 ATP + 4150 H2O + 2075 GTP + 58 Val-tRNA(Val) + 99 Ile-tRNA(Ile) + 123 Leu-tRNA(Leu) + 8 Trp-tRNA(Trp) + 30 Met-tRNA(Met) + 9 Cys-tRNA(Cys) + 19 His-tRNA(His) + 43 Tyr-tRNA(Tyr) + 44 Ala-tRNA(Ala) + 50 Asn-tRNA(Asn) + 39 Gln-tRNA(Gln) + 67 Gly-tRNA(Gly) + 53 Lys-tRNA(Lys) + 56 Phe-tRNA(Phe) + 39 Pro-tRNA(Pro) + 97 Ser-tRNA(Ser) + 57 Thr-tRNA(Thr) + 51 Asp-tRNA(Asp) + 38 s_0428 + 57 s_0748 -> 4150 H+ + 2075 ADP + 4150 phosphate + 2075 GDP + 58 tRNA(Val), cytoplasmic + 99 tRNA(Ile), cytoplasmic + 123 tRNA(Leu), cytoplasmic + 8 tRNA(Trp), cytoplasmic + 30 tRNA(Met), cytoplasmic + 9 tRNA(Cys), cytoplasmic + 19 tRNA(His), cytoplasmic + 43 tRNA(Tyr), cytoplasmic + 44 tRNA(Ala), cytoplasmic + 50 tRNA(Asn), cytoplasmic + 39 tRNA(Gln), cytoplasmic + 67 tRNA(Gly), cytoplasmic + 53 tRNA(Lys), cytoplasmic + 56 tRNA(Phe), cytoplasmic + 39 tRNA(Pro), cytoplasmic + 97 tRNA(Ser), cytoplasmic + 57 tRNA(Thr), cytoplasmic + 51 tRNA(Asp), cytoplasmic + KLMA 20505 peptide + 38 s_1583 + 57 s_1591 in the cytoplasm. r_KLMA_20505_peptide_translation, no gene assigned.
- 1225 ATP + 2450 H2O + 1225 GTP + 41 Val-tRNA(Val) + 45 Ile-tRNA(Ile) + 61 Leu-tRNA(Leu) + 11 Trp-tRNA(Trp) + 19 Met-tRNA(Met) + 13 Cys-tRNA(Cys) + 7 His-tRNA(His) + 32 Tyr-tRNA(Tyr) + 52 Ala-tRNA(Ala) + 15 Asn-tRNA(Asn) + 12 Gln-tRNA(Gln) + 44 Gly-tRNA(Gly) + 21 Lys-tRNA(Lys) + 35 Phe-tRNA(Phe) + 36 Pro-tRNA(Pro) + 53 Ser-tRNA(Ser) + 37 Thr-tRNA(Thr) + 26 Asp-tRNA(Asp) + 24 s_0428 + 28 s_0748 -> 2450 H+ + 1225 ADP + 2450 phosphate + 1225 GDP + 41 tRNA(Val), cytoplasmic + 45 tRNA(Ile), cytoplasmic + 61 tRNA(Leu), cytoplasmic + 11 tRNA(Trp), cytoplasmic + 19 tRNA(Met), cytoplasmic + 13 tRNA(Cys), cytoplasmic + 7 tRNA(His), cytoplasmic + 32 tRNA(Tyr), cytoplasmic + 52 tRNA(Ala), cytoplasmic + 15 tRNA(Asn), cytoplasmic + 12 tRNA(Gln), cytoplasmic + 44 tRNA(Gly), cytoplasmic + 21 tRNA(Lys), cytoplasmic + 35 tRNA(Phe), cytoplasmic + 36 tRNA(Pro), cytoplasmic + 53 tRNA(Ser), cytoplasmic + 37 tRNA(Thr), cytoplasmic + 26 tRNA(Asp), cytoplasmic + KLMA 20544 peptide + 24 s_1583 + 28 s_1591 in the cytoplasm. r_KLMA_20544_peptide_translation, no gene assigned.
- 1055 ATP + 2110 H2O + 1055 GTP + 41 Val-tRNA(Val) + 19 Ile-tRNA(Ile) + 56 Leu-tRNA(Leu) + 8 Trp-tRNA(Trp) + 19 Met-tRNA(Met) + 4 Cys-tRNA(Cys) + 15 His-tRNA(His) + 27 Tyr-tRNA(Tyr) + 29 Ala-tRNA(Ala) + 20 Asn-tRNA(Asn) + 20 Gln-tRNA(Gln) + 33 Gly-tRNA(Gly) + 33 Lys-tRNA(Lys) + 29 Phe-tRNA(Phe) + 25 Pro-tRNA(Pro) + 31 Ser-tRNA(Ser) + 34 Thr-tRNA(Thr) + 29 Asp-tRNA(Asp) + 27 s_0428 + 28 s_0748 -> 2110 H+ + 1055 ADP + 2110 phosphate + 1055 GDP + 41 tRNA(Val), cytoplasmic + 19 tRNA(Ile), cytoplasmic + 56 tRNA(Leu), cytoplasmic + 8 tRNA(Trp), cytoplasmic + 19 tRNA(Met), cytoplasmic + 4 tRNA(Cys), cytoplasmic + 15 tRNA(His), cytoplasmic + 27 tRNA(Tyr), cytoplasmic + 29 tRNA(Ala), cytoplasmic + 20 tRNA(Asn), cytoplasmic + 20 tRNA(Gln), cytoplasmic + 33 tRNA(Gly), cytoplasmic + 33 tRNA(Lys), cytoplasmic + 29 tRNA(Phe), cytoplasmic + 25 tRNA(Pro), cytoplasmic + 31 tRNA(Ser), cytoplasmic + 34 tRNA(Thr), cytoplasmic + 29 tRNA(Asp), cytoplasmic + KLMA 20551 peptide + 27 s_1583 + 28 s_1591 in the cytoplasm. r_KLMA_20551_peptide_translation, no gene assigned.
- 839 ATP + 1678 H2O + 839 GTP + 31 Val-tRNA(Val) + 18 Ile-tRNA(Ile) + 39 Leu-tRNA(Leu) + 5 Trp-tRNA(Trp) + 11 Met-tRNA(Met) + 6 Cys-tRNA(Cys) + 10 His-tRNA(His) + 22 Tyr-tRNA(Tyr) + 29 Ala-tRNA(Ala) + 17 Asn-tRNA(Asn) + 13 Gln-tRNA(Gln) + 27 Gly-tRNA(Gly) + 21 Lys-tRNA(Lys) + 17 Phe-tRNA(Phe) + 17 Pro-tRNA(Pro) + 21 Ser-tRNA(Ser) + 23 Thr-tRNA(Thr) + 37 Asp-tRNA(Asp) + 15 s_0428 + 40 s_0748 -> 1678 H+ + 839 ADP + 1678 phosphate + 839 GDP + 31 tRNA(Val), cytoplasmic + 18 tRNA(Ile), cytoplasmic + 39 tRNA(Leu), cytoplasmic + 5 tRNA(Trp), cytoplasmic + 11 tRNA(Met), cytoplasmic + 6 tRNA(Cys), cytoplasmic + 10 tRNA(His), cytoplasmic + 22 tRNA(Tyr), cytoplasmic + 29 tRNA(Ala), cytoplasmic + 17 tRNA(Asn), cytoplasmic + 13 tRNA(Gln), cytoplasmic + 27 tRNA(Gly), cytoplasmic + 21 tRNA(Lys), cytoplasmic + 17 tRNA(Phe), cytoplasmic + 17 tRNA(Pro), cytoplasmic + 21 tRNA(Ser), cytoplasmic + 23 tRNA(Thr), cytoplasmic + 37 tRNA(Asp), cytoplasmic + KLMA 20552 peptide + 15 s_1583 + 40 s_1591 in the cytoplasm. r_KLMA_20552_peptide_translation, no gene assigned.
- 891 ATP + 1782 H2O + 891 GTP + 26 Val-tRNA(Val) + 32 Ile-tRNA(Ile) + 41 Leu-tRNA(Leu) + 4 Trp-tRNA(Trp) + 11 Met-tRNA(Met) + 7 Cys-tRNA(Cys) + 7 His-tRNA(His) + 18 Tyr-tRNA(Tyr) + 28 Ala-tRNA(Ala) + 24 Asn-tRNA(Asn) + 23 Gln-tRNA(Gln) + 25 Gly-tRNA(Gly) + 34 Lys-tRNA(Lys) + 10 Phe-tRNA(Phe) + 18 Pro-tRNA(Pro) + 29 Ser-tRNA(Ser) + 25 Thr-tRNA(Thr) + 29 Asp-tRNA(Asp) + 25 s_0428 + 29 s_0748 -> 1782 H+ + 891 ADP + 1782 phosphate + 891 GDP + 26 tRNA(Val), cytoplasmic + 32 tRNA(Ile), cytoplasmic + 41 tRNA(Leu), cytoplasmic + 4 tRNA(Trp), cytoplasmic + 11 tRNA(Met), cytoplasmic + 7 tRNA(Cys), cytoplasmic + 7 tRNA(His), cytoplasmic + 18 tRNA(Tyr), cytoplasmic + 28 tRNA(Ala), cytoplasmic + 24 tRNA(Asn), cytoplasmic + 23 tRNA(Gln), cytoplasmic + 25 tRNA(Gly), cytoplasmic + 34 tRNA(Lys), cytoplasmic + 10 tRNA(Phe), cytoplasmic + 18 tRNA(Pro), cytoplasmic + 29 tRNA(Ser), cytoplasmic + 25 tRNA(Thr), cytoplasmic + 29 tRNA(Asp), cytoplasmic + KLMA 20559 peptide + 25 s_1583 + 29 s_1591 in the cytoplasm. r_KLMA_20559_peptide_translation, no gene assigned.
- 627 ATP + 1254 H2O + 627 GTP + 23 Val-tRNA(Val) + 26 Ile-tRNA(Ile) + 26 Leu-tRNA(Leu) + 7 Trp-tRNA(Trp) + 10 Met-tRNA(Met) + 8 Cys-tRNA(Cys) + 7 His-tRNA(His) + 13 Tyr-tRNA(Tyr) + 12 Ala-tRNA(Ala) + 19 Asn-tRNA(Asn) + 9 Gln-tRNA(Gln) + 21 Gly-tRNA(Gly) + 19 Lys-tRNA(Lys) + 10 Phe-tRNA(Phe) + 9 Pro-tRNA(Pro) + 23 Ser-tRNA(Ser) + 13 Thr-tRNA(Thr) + 23 Asp-tRNA(Asp) + 16 s_0428 + 19 s_0748 -> 1254 H+ + 627 ADP + 1254 phosphate + 627 GDP + 23 tRNA(Val), cytoplasmic + 26 tRNA(Ile), cytoplasmic + 26 tRNA(Leu), cytoplasmic + 7 tRNA(Trp), cytoplasmic + 10 tRNA(Met), cytoplasmic + 8 tRNA(Cys), cytoplasmic + 7 tRNA(His), cytoplasmic + 13 tRNA(Tyr), cytoplasmic + 12 tRNA(Ala), cytoplasmic + 19 tRNA(Asn), cytoplasmic + 9 tRNA(Gln), cytoplasmic + 21 tRNA(Gly), cytoplasmic + 19 tRNA(Lys), cytoplasmic + 10 tRNA(Phe), cytoplasmic + 9 tRNA(Pro), cytoplasmic + 23 tRNA(Ser), cytoplasmic + 13 tRNA(Thr), cytoplasmic + 23 tRNA(Asp), cytoplasmic + KLMA 20566 peptide + 16 s_1583 + 19 s_1591 in the cytoplasm. r_KLMA_20566_peptide_translation, no gene assigned.
- 639 ATP + 1278 H2O + 639 GTP + 20 Val-tRNA(Val) + 29 Ile-tRNA(Ile) + 23 Leu-tRNA(Leu) + 7 Met-tRNA(Met) + Cys-tRNA(Cys) + 5 His-tRNA(His) + 6 Tyr-tRNA(Tyr) + 35 Ala-tRNA(Ala) + 7 Asn-tRNA(Asn) + 15 Gln-tRNA(Gln) + 35 Gly-tRNA(Gly) + 20 Lys-tRNA(Lys) + 13 Phe-tRNA(Phe) + 19 Pro-tRNA(Pro) + 17 Ser-tRNA(Ser) + 27 Thr-tRNA(Thr) + 10 Asp-tRNA(Asp) + 11 s_0428 + 19 s_0748 -> 1278 H+ + 639 ADP + 1278 phosphate + 639 GDP + 20 tRNA(Val), cytoplasmic + 29 tRNA(Ile), cytoplasmic + 23 tRNA(Leu), cytoplasmic + 7 tRNA(Met), cytoplasmic + tRNA(Cys), cytoplasmic + 5 tRNA(His), cytoplasmic + 6 tRNA(Tyr), cytoplasmic + 35 tRNA(Ala), cytoplasmic + 7 tRNA(Asn), cytoplasmic + 15 tRNA(Gln), cytoplasmic + 35 tRNA(Gly), cytoplasmic + 20 tRNA(Lys), cytoplasmic + 13 tRNA(Phe), cytoplasmic + 19 tRNA(Pro), cytoplasmic + 17 tRNA(Ser), cytoplasmic + 27 tRNA(Thr), cytoplasmic + 10 tRNA(Asp), cytoplasmic + KLMA 20568 peptide + 11 s_1583 + 19 s_1591 in the cytoplasm. r_KLMA_20568_peptide_translation, no gene assigned.
- 739 ATP + 1478 H2O + 739 GTP + 34 Val-tRNA(Val) + 23 Ile-tRNA(Ile) + 35 Leu-tRNA(Leu) + Trp-tRNA(Trp) + 5 Met-tRNA(Met) + 3 Cys-tRNA(Cys) + 7 His-tRNA(His) + 9 Tyr-tRNA(Tyr) + 31 Ala-tRNA(Ala) + 18 Asn-tRNA(Asn) + 11 Gln-tRNA(Gln) + 28 Gly-tRNA(Gly) + 24 Lys-tRNA(Lys) + 13 Phe-tRNA(Phe) + 19 Pro-tRNA(Pro) + 31 Ser-tRNA(Ser) + 27 Thr-tRNA(Thr) + 15 Asp-tRNA(Asp) + 14 s_0428 + 21 s_0748 -> 1478 H+ + 739 ADP + 1478 phosphate + 739 GDP + 34 tRNA(Val), cytoplasmic + 23 tRNA(Ile), cytoplasmic + 35 tRNA(Leu), cytoplasmic + tRNA(Trp), cytoplasmic + 5 tRNA(Met), cytoplasmic + 3 tRNA(Cys), cytoplasmic + 7 tRNA(His), cytoplasmic + 9 tRNA(Tyr), cytoplasmic + 31 tRNA(Ala), cytoplasmic + 18 tRNA(Asn), cytoplasmic + 11 tRNA(Gln), cytoplasmic + 28 tRNA(Gly), cytoplasmic + 24 tRNA(Lys), cytoplasmic + 13 tRNA(Phe), cytoplasmic + 19 tRNA(Pro), cytoplasmic + 31 tRNA(Ser), cytoplasmic + 27 tRNA(Thr), cytoplasmic + 15 tRNA(Asp), cytoplasmic + KLMA 20575 peptide + 14 s_1583 + 21 s_1591 in the cytoplasm. r_KLMA_20575_peptide_translation, no gene assigned.
- 1173 ATP + 2346 H2O + 1173 GTP + 57 Val-tRNA(Val) + 36 Ile-tRNA(Ile) + 77 Leu-tRNA(Leu) + 10 Trp-tRNA(Trp) + 20 Met-tRNA(Met) + 8 Cys-tRNA(Cys) + 7 His-tRNA(His) + 24 Tyr-tRNA(Tyr) + 45 Ala-tRNA(Ala) + 25 Asn-tRNA(Asn) + 14 Gln-tRNA(Gln) + 40 Gly-tRNA(Gly) + 13 Lys-tRNA(Lys) + 22 Phe-tRNA(Phe) + 25 Pro-tRNA(Pro) + 55 Ser-tRNA(Ser) + 38 Thr-tRNA(Thr) + 20 Asp-tRNA(Asp) + 30 s_0428 + 20 s_0748 -> 2346 H+ + 1173 ADP + 2346 phosphate + 1173 GDP + 57 tRNA(Val), cytoplasmic + 36 tRNA(Ile), cytoplasmic + 77 tRNA(Leu), cytoplasmic + 10 tRNA(Trp), cytoplasmic + 20 tRNA(Met), cytoplasmic + 8 tRNA(Cys), cytoplasmic + 7 tRNA(His), cytoplasmic + 24 tRNA(Tyr), cytoplasmic + 45 tRNA(Ala), cytoplasmic + 25 tRNA(Asn), cytoplasmic + 14 tRNA(Gln), cytoplasmic + 40 tRNA(Gly), cytoplasmic + 13 tRNA(Lys), cytoplasmic + 22 tRNA(Phe), cytoplasmic + 25 tRNA(Pro), cytoplasmic + 55 tRNA(Ser), cytoplasmic + 38 tRNA(Thr), cytoplasmic + 20 tRNA(Asp), cytoplasmic + KLMA 20580 peptide + 30 s_1583 + 20 s_1591 in the cytoplasm. r_KLMA_20580_peptide_translation, no gene assigned.
- 605 ATP + 1210 H2O + 605 GTP + 13 Val-tRNA(Val) + 12 Ile-tRNA(Ile) + 33 Leu-tRNA(Leu) + 8 Trp-tRNA(Trp) + 13 Met-tRNA(Met) + 9 Cys-tRNA(Cys) + 4 His-tRNA(His) + 13 Tyr-tRNA(Tyr) + 19 Ala-tRNA(Ala) + 15 Asn-tRNA(Asn) + 7 Gln-tRNA(Gln) + 27 Gly-tRNA(Gly) + 17 Lys-tRNA(Lys) + 19 Phe-tRNA(Phe) + 11 Pro-tRNA(Pro) + 21 Ser-tRNA(Ser) + 22 Thr-tRNA(Thr) + 13 Asp-tRNA(Asp) + 9 s_0428 + 17 s_0748 -> 1210 H+ + 605 ADP + 1210 phosphate + 605 GDP + 13 tRNA(Val), cytoplasmic + 12 tRNA(Ile), cytoplasmic + 33 tRNA(Leu), cytoplasmic + 8 tRNA(Trp), cytoplasmic + 13 tRNA(Met), cytoplasmic + 9 tRNA(Cys), cytoplasmic + 4 tRNA(His), cytoplasmic + 13 tRNA(Tyr), cytoplasmic + 19 tRNA(Ala), cytoplasmic + 15 tRNA(Asn), cytoplasmic + 7 tRNA(Gln), cytoplasmic + 27 tRNA(Gly), cytoplasmic + 17 tRNA(Lys), cytoplasmic + 19 tRNA(Phe), cytoplasmic + 11 tRNA(Pro), cytoplasmic + 21 tRNA(Ser), cytoplasmic + 22 tRNA(Thr), cytoplasmic + 13 tRNA(Asp), cytoplasmic + KLMA 20586 peptide + 9 s_1583 + 17 s_1591 in the cytoplasm. r_KLMA_20586_peptide_translation, no gene assigned.
- 543 ATP + 1086 H2O + 543 GTP + 15 Val-tRNA(Val) + 12 Ile-tRNA(Ile) + 30 Leu-tRNA(Leu) + 4 Trp-tRNA(Trp) + 9 Met-tRNA(Met) + 7 Cys-tRNA(Cys) + 7 His-tRNA(His) + 11 Tyr-tRNA(Tyr) + 18 Ala-tRNA(Ala) + 16 Asn-tRNA(Asn) + 6 Gln-tRNA(Gln) + 27 Gly-tRNA(Gly) + 7 Lys-tRNA(Lys) + 26 Phe-tRNA(Phe) + 13 Pro-tRNA(Pro) + 18 Ser-tRNA(Ser) + 22 Thr-tRNA(Thr) + 9 Asp-tRNA(Asp) + 6 s_0428 + 8 s_0748 -> 1086 H+ + 543 ADP + 1086 phosphate + 543 GDP + 15 tRNA(Val), cytoplasmic + 12 tRNA(Ile), cytoplasmic + 30 tRNA(Leu), cytoplasmic + 4 tRNA(Trp), cytoplasmic + 9 tRNA(Met), cytoplasmic + 7 tRNA(Cys), cytoplasmic + 7 tRNA(His), cytoplasmic + 11 tRNA(Tyr), cytoplasmic + 18 tRNA(Ala), cytoplasmic + 16 tRNA(Asn), cytoplasmic + 6 tRNA(Gln), cytoplasmic + 27 tRNA(Gly), cytoplasmic + 7 tRNA(Lys), cytoplasmic + 26 tRNA(Phe), cytoplasmic + 13 tRNA(Pro), cytoplasmic + 18 tRNA(Ser), cytoplasmic + 22 tRNA(Thr), cytoplasmic + 9 tRNA(Asp), cytoplasmic + KLMA 20587 peptide + 6 s_1583 + 8 s_1591 in the cytoplasm. r_KLMA_20587_peptide_translation, no gene assigned.
- 703 ATP + 1406 H2O + 703 GTP + 24 Val-tRNA(Val) + 25 Ile-tRNA(Ile) + 39 Leu-tRNA(Leu) + 7 Trp-tRNA(Trp) + 13 Met-tRNA(Met) + Cys-tRNA(Cys) + 5 His-tRNA(His) + 15 Tyr-tRNA(Tyr) + 30 Ala-tRNA(Ala) + 18 Asn-tRNA(Asn) + 10 Gln-tRNA(Gln) + 22 Gly-tRNA(Gly) + 34 Lys-tRNA(Lys) + 10 Phe-tRNA(Phe) + 10 Pro-tRNA(Pro) + 27 Ser-tRNA(Ser) + 30 Thr-tRNA(Thr) + 6 Asp-tRNA(Asp) + 7 s_0428 + 18 s_0748 -> 1406 H+ + 703 ADP + 1406 phosphate + 703 GDP + 24 tRNA(Val), cytoplasmic + 25 tRNA(Ile), cytoplasmic + 39 tRNA(Leu), cytoplasmic + 7 tRNA(Trp), cytoplasmic + 13 tRNA(Met), cytoplasmic + tRNA(Cys), cytoplasmic + 5 tRNA(His), cytoplasmic + 15 tRNA(Tyr), cytoplasmic + 30 tRNA(Ala), cytoplasmic + 18 tRNA(Asn), cytoplasmic + 10 tRNA(Gln), cytoplasmic + 22 tRNA(Gly), cytoplasmic + 34 tRNA(Lys), cytoplasmic + 10 tRNA(Phe), cytoplasmic + 10 tRNA(Pro), cytoplasmic + 27 tRNA(Ser), cytoplasmic + 30 tRNA(Thr), cytoplasmic + 6 tRNA(Asp), cytoplasmic + KLMA 20592 peptide + 7 s_1583 + 18 s_1591 in the cytoplasm. r_KLMA_20592_peptide_translation, no gene assigned.
- 1263 ATP + 2526 H2O + 1263 GTP + 52 Val-tRNA(Val) + 41 Ile-tRNA(Ile) + 50 Leu-tRNA(Leu) + 5 Trp-tRNA(Trp) + 19 Met-tRNA(Met) + 7 Cys-tRNA(Cys) + 13 His-tRNA(His) + 27 Tyr-tRNA(Tyr) + 41 Ala-tRNA(Ala) + 39 Asn-tRNA(Asn) + 12 Gln-tRNA(Gln) + 37 Gly-tRNA(Gly) + 48 Lys-tRNA(Lys) + 31 Phe-tRNA(Phe) + 30 Pro-tRNA(Pro) + 46 Ser-tRNA(Ser) + 29 Thr-tRNA(Thr) + 39 Asp-tRNA(Asp) + 19 s_0428 + 46 s_0748 -> 2526 H+ + 1263 ADP + 2526 phosphate + 1263 GDP + 52 tRNA(Val), cytoplasmic + 41 tRNA(Ile), cytoplasmic + 50 tRNA(Leu), cytoplasmic + 5 tRNA(Trp), cytoplasmic + 19 tRNA(Met), cytoplasmic + 7 tRNA(Cys), cytoplasmic + 13 tRNA(His), cytoplasmic + 27 tRNA(Tyr), cytoplasmic + 41 tRNA(Ala), cytoplasmic + 39 tRNA(Asn), cytoplasmic + 12 tRNA(Gln), cytoplasmic + 37 tRNA(Gly), cytoplasmic + 48 tRNA(Lys), cytoplasmic + 31 tRNA(Phe), cytoplasmic + 30 tRNA(Pro), cytoplasmic + 46 tRNA(Ser), cytoplasmic + 29 tRNA(Thr), cytoplasmic + 39 tRNA(Asp), cytoplasmic + KLMA 20597 peptide + 19 s_1583 + 46 s_1591 in the cytoplasm. r_KLMA_20597_peptide_translation, no gene assigned.
- 1141 ATP + 2282 H2O + 1141 GTP + 47 Val-tRNA(Val) + 45 Ile-tRNA(Ile) + 45 Leu-tRNA(Leu) + Trp-tRNA(Trp) + 19 Met-tRNA(Met) + 8 Cys-tRNA(Cys) + 14 His-tRNA(His) + 18 Tyr-tRNA(Tyr) + 49 Ala-tRNA(Ala) + 30 Asn-tRNA(Asn) + 17 Gln-tRNA(Gln) + 35 Gly-tRNA(Gly) + 40 Lys-tRNA(Lys) + 17 Phe-tRNA(Phe) + 31 Pro-tRNA(Pro) + 45 Ser-tRNA(Ser) + 25 Thr-tRNA(Thr) + 24 Asp-tRNA(Asp) + 20 s_0428 + 40 s_0748 -> 2282 H+ + 1141 ADP + 2282 phosphate + 1141 GDP + 47 tRNA(Val), cytoplasmic + 45 tRNA(Ile), cytoplasmic + 45 tRNA(Leu), cytoplasmic + tRNA(Trp), cytoplasmic + 19 tRNA(Met), cytoplasmic + 8 tRNA(Cys), cytoplasmic + 14 tRNA(His), cytoplasmic + 18 tRNA(Tyr), cytoplasmic + 49 tRNA(Ala), cytoplasmic + 30 tRNA(Asn), cytoplasmic + 17 tRNA(Gln), cytoplasmic + 35 tRNA(Gly), cytoplasmic + 40 tRNA(Lys), cytoplasmic + 17 tRNA(Phe), cytoplasmic + 31 tRNA(Pro), cytoplasmic + 45 tRNA(Ser), cytoplasmic + 25 tRNA(Thr), cytoplasmic + 24 tRNA(Asp), cytoplasmic + KLMA 20598 peptide + 20 s_1583 + 40 s_1591 in the cytoplasm. r_KLMA_20598_peptide_translation, no gene assigned.
- 1095 ATP + 2190 H2O + 1095 GTP + 34 Val-tRNA(Val) + 46 Ile-tRNA(Ile) + 50 Leu-tRNA(Leu) + 14 Trp-tRNA(Trp) + 18 Met-tRNA(Met) + 14 Cys-tRNA(Cys) + 13 His-tRNA(His) + 17 Tyr-tRNA(Tyr) + 30 Ala-tRNA(Ala) + 27 Asn-tRNA(Asn) + 13 Gln-tRNA(Gln) + 29 Gly-tRNA(Gly) + 31 Lys-tRNA(Lys) + 24 Phe-tRNA(Phe) + 27 Pro-tRNA(Pro) + 36 Ser-tRNA(Ser) + 32 Thr-tRNA(Thr) + 27 Asp-tRNA(Asp) + 32 s_0428 + 33 s_0748 -> 2190 H+ + 1095 ADP + 2190 phosphate + 1095 GDP + 34 tRNA(Val), cytoplasmic + 46 tRNA(Ile), cytoplasmic + 50 tRNA(Leu), cytoplasmic + 14 tRNA(Trp), cytoplasmic + 18 tRNA(Met), cytoplasmic + 14 tRNA(Cys), cytoplasmic + 13 tRNA(His), cytoplasmic + 17 tRNA(Tyr), cytoplasmic + 30 tRNA(Ala), cytoplasmic + 27 tRNA(Asn), cytoplasmic + 13 tRNA(Gln), cytoplasmic + 29 tRNA(Gly), cytoplasmic + 31 tRNA(Lys), cytoplasmic + 24 tRNA(Phe), cytoplasmic + 27 tRNA(Pro), cytoplasmic + 36 tRNA(Ser), cytoplasmic + 32 tRNA(Thr), cytoplasmic + 27 tRNA(Asp), cytoplasmic + KLMA 20600 peptide + 32 s_1583 + 33 s_1591 in the cytoplasm. r_KLMA_20600_peptide_translation, no gene assigned.
- 485 ATP + 970 H2O + 485 GTP + 19 Val-tRNA(Val) + 9 Ile-tRNA(Ile) + 22 Leu-tRNA(Leu) + 4 Trp-tRNA(Trp) + 6 Met-tRNA(Met) + 2 Cys-tRNA(Cys) + 6 His-tRNA(His) + 10 Tyr-tRNA(Tyr) + 19 Ala-tRNA(Ala) + 14 Asn-tRNA(Asn) + 8 Gln-tRNA(Gln) + 14 Gly-tRNA(Gly) + 23 Lys-tRNA(Lys) + 17 Phe-tRNA(Phe) + 9 Pro-tRNA(Pro) + 14 Ser-tRNA(Ser) + 7 Thr-tRNA(Thr) + 12 Asp-tRNA(Asp) + 6 s_0428 + 21 s_0748 -> 970 H+ + 485 ADP + 970 phosphate + 485 GDP + 19 tRNA(Val), cytoplasmic + 9 tRNA(Ile), cytoplasmic + 22 tRNA(Leu), cytoplasmic + 4 tRNA(Trp), cytoplasmic + 6 tRNA(Met), cytoplasmic + 2 tRNA(Cys), cytoplasmic + 6 tRNA(His), cytoplasmic + 10 tRNA(Tyr), cytoplasmic + 19 tRNA(Ala), cytoplasmic + 14 tRNA(Asn), cytoplasmic + 8 tRNA(Gln), cytoplasmic + 14 tRNA(Gly), cytoplasmic + 23 tRNA(Lys), cytoplasmic + 17 tRNA(Phe), cytoplasmic + 9 tRNA(Pro), cytoplasmic + 14 tRNA(Ser), cytoplasmic + 7 tRNA(Thr), cytoplasmic + 12 tRNA(Asp), cytoplasmic + KLMA 20604 peptide + 6 s_1583 + 21 s_1591 in the cytoplasm. r_KLMA_20604_peptide_translation, no gene assigned.
- 567 ATP + 1134 H2O + 567 GTP + 17 Val-tRNA(Val) + 16 Ile-tRNA(Ile) + 32 Leu-tRNA(Leu) + 4 Trp-tRNA(Trp) + 9 Met-tRNA(Met) + 2 Cys-tRNA(Cys) + 14 His-tRNA(His) + 9 Tyr-tRNA(Tyr) + 23 Ala-tRNA(Ala) + 14 Asn-tRNA(Asn) + 13 Gln-tRNA(Gln) + 13 Gly-tRNA(Gly) + 18 Lys-tRNA(Lys) + 8 Phe-tRNA(Phe) + 16 Pro-tRNA(Pro) + 15 Ser-tRNA(Ser) + 15 Thr-tRNA(Thr) + 11 Asp-tRNA(Asp) + 14 s_0428 + 20 s_0748 -> 1134 H+ + 567 ADP + 1134 phosphate + 567 GDP + 17 tRNA(Val), cytoplasmic + 16 tRNA(Ile), cytoplasmic + 32 tRNA(Leu), cytoplasmic + 4 tRNA(Trp), cytoplasmic + 9 tRNA(Met), cytoplasmic + 2 tRNA(Cys), cytoplasmic + 14 tRNA(His), cytoplasmic + 9 tRNA(Tyr), cytoplasmic + 23 tRNA(Ala), cytoplasmic + 14 tRNA(Asn), cytoplasmic + 13 tRNA(Gln), cytoplasmic + 13 tRNA(Gly), cytoplasmic + 18 tRNA(Lys), cytoplasmic + 8 tRNA(Phe), cytoplasmic + 16 tRNA(Pro), cytoplasmic + 15 tRNA(Ser), cytoplasmic + 15 tRNA(Thr), cytoplasmic + 11 tRNA(Asp), cytoplasmic + KLMA 20608 peptide + 14 s_1583 + 20 s_1591 in the cytoplasm. r_KLMA_20608_peptide_translation, no gene assigned.
- 963 ATP + 1926 H2O + 963 GTP + 25 Val-tRNA(Val) + 31 Ile-tRNA(Ile) + 27 Leu-tRNA(Leu) + 11 Trp-tRNA(Trp) + 18 Met-tRNA(Met) + 5 Cys-tRNA(Cys) + 12 His-tRNA(His) + 25 Tyr-tRNA(Tyr) + 25 Ala-tRNA(Ala) + 29 Asn-tRNA(Asn) + 9 Gln-tRNA(Gln) + 31 Gly-tRNA(Gly) + 41 Lys-tRNA(Lys) + 27 Phe-tRNA(Phe) + 24 Pro-tRNA(Pro) + 38 Ser-tRNA(Ser) + 23 Thr-tRNA(Thr) + 33 Asp-tRNA(Asp) + 17 s_0428 + 30 s_0748 -> 1926 H+ + 963 ADP + 1926 phosphate + 963 GDP + 25 tRNA(Val), cytoplasmic + 31 tRNA(Ile), cytoplasmic + 27 tRNA(Leu), cytoplasmic + 11 tRNA(Trp), cytoplasmic + 18 tRNA(Met), cytoplasmic + 5 tRNA(Cys), cytoplasmic + 12 tRNA(His), cytoplasmic + 25 tRNA(Tyr), cytoplasmic + 25 tRNA(Ala), cytoplasmic + 29 tRNA(Asn), cytoplasmic + 9 tRNA(Gln), cytoplasmic + 31 tRNA(Gly), cytoplasmic + 41 tRNA(Lys), cytoplasmic + 27 tRNA(Phe), cytoplasmic + 24 tRNA(Pro), cytoplasmic + 38 tRNA(Ser), cytoplasmic + 23 tRNA(Thr), cytoplasmic + 33 tRNA(Asp), cytoplasmic + KLMA 20612 peptide + 17 s_1583 + 30 s_1591 in the cytoplasm. r_KLMA_20612_peptide_translation, no gene assigned.
- 619 ATP + 1238 H2O + 619 GTP + 21 Val-tRNA(Val) + 22 Ile-tRNA(Ile) + 29 Leu-tRNA(Leu) + 7 Trp-tRNA(Trp) + 5 Met-tRNA(Met) + Cys-tRNA(Cys) + 5 His-tRNA(His) + 12 Tyr-tRNA(Tyr) + 16 Ala-tRNA(Ala) + 17 Asn-tRNA(Asn) + 9 Gln-tRNA(Gln) + 24 Gly-tRNA(Gly) + 21 Lys-tRNA(Lys) + 10 Phe-tRNA(Phe) + 22 Pro-tRNA(Pro) + 17 Ser-tRNA(Ser) + 22 Thr-tRNA(Thr) + 15 Asp-tRNA(Asp) + 13 s_0428 + 21 s_0748 -> 1238 H+ + 619 ADP + 1238 phosphate + 619 GDP + 21 tRNA(Val), cytoplasmic + 22 tRNA(Ile), cytoplasmic + 29 tRNA(Leu), cytoplasmic + 7 tRNA(Trp), cytoplasmic + 5 tRNA(Met), cytoplasmic + tRNA(Cys), cytoplasmic + 5 tRNA(His), cytoplasmic + 12 tRNA(Tyr), cytoplasmic + 16 tRNA(Ala), cytoplasmic + 17 tRNA(Asn), cytoplasmic + 9 tRNA(Gln), cytoplasmic + 24 tRNA(Gly), cytoplasmic + 21 tRNA(Lys), cytoplasmic + 10 tRNA(Phe), cytoplasmic + 22 tRNA(Pro), cytoplasmic + 17 tRNA(Ser), cytoplasmic + 22 tRNA(Thr), cytoplasmic + 15 tRNA(Asp), cytoplasmic + KLMA 20619 peptide + 13 s_1583 + 21 s_1591 in the cytoplasm. r_KLMA_20619_peptide_translation, no gene assigned.
- 299 ATP + 598 H2O + 299 GTP + 8 Val-tRNA(Val) + 13 Ile-tRNA(Ile) + 17 Leu-tRNA(Leu) + Trp-tRNA(Trp) + 8 Met-tRNA(Met) + 4 His-tRNA(His) + 6 Tyr-tRNA(Tyr) + 12 Ala-tRNA(Ala) + 5 Asn-tRNA(Asn) + 7 Gln-tRNA(Gln) + 9 Gly-tRNA(Gly) + 9 Lys-tRNA(Lys) + 2 Phe-tRNA(Phe) + 8 Pro-tRNA(Pro) + 9 Ser-tRNA(Ser) + 4 Thr-tRNA(Thr) + 7 Asp-tRNA(Asp) + 12 s_0428 + 8 s_0748 -> 598 H+ + 299 ADP + 598 phosphate + 299 GDP + 8 tRNA(Val), cytoplasmic + 13 tRNA(Ile), cytoplasmic + 17 tRNA(Leu), cytoplasmic + tRNA(Trp), cytoplasmic + 8 tRNA(Met), cytoplasmic + 4 tRNA(His), cytoplasmic + 6 tRNA(Tyr), cytoplasmic + 12 tRNA(Ala), cytoplasmic + 5 tRNA(Asn), cytoplasmic + 7 tRNA(Gln), cytoplasmic + 9 tRNA(Gly), cytoplasmic + 9 tRNA(Lys), cytoplasmic + 2 tRNA(Phe), cytoplasmic + 8 tRNA(Pro), cytoplasmic + 9 tRNA(Ser), cytoplasmic + 4 tRNA(Thr), cytoplasmic + 7 tRNA(Asp), cytoplasmic + KLMA 20626 peptide + 12 s_1583 + 8 s_1591 in the cytoplasm. r_KLMA_20626_peptide_translation, no gene assigned.
- 333 ATP + 666 H2O + 333 GTP + 13 Val-tRNA(Val) + 14 Ile-tRNA(Ile) + 15 Leu-tRNA(Leu) + 2 Trp-tRNA(Trp) + 6 Met-tRNA(Met) + Cys-tRNA(Cys) + 5 His-tRNA(His) + 3 Tyr-tRNA(Tyr) + 14 Ala-tRNA(Ala) + 6 Asn-tRNA(Asn) + 6 Gln-tRNA(Gln) + 16 Gly-tRNA(Gly) + 12 Lys-tRNA(Lys) + 5 Phe-tRNA(Phe) + 6 Pro-tRNA(Pro) + 9 Ser-tRNA(Ser) + 7 Thr-tRNA(Thr) + 9 Asp-tRNA(Asp) + 5 s_0428 + 12 s_0748 -> 666 H+ + 333 ADP + 666 phosphate + 333 GDP + 13 tRNA(Val), cytoplasmic + 14 tRNA(Ile), cytoplasmic + 15 tRNA(Leu), cytoplasmic + 2 tRNA(Trp), cytoplasmic + 6 tRNA(Met), cytoplasmic + tRNA(Cys), cytoplasmic + 5 tRNA(His), cytoplasmic + 3 tRNA(Tyr), cytoplasmic + 14 tRNA(Ala), cytoplasmic + 6 tRNA(Asn), cytoplasmic + 6 tRNA(Gln), cytoplasmic + 16 tRNA(Gly), cytoplasmic + 12 tRNA(Lys), cytoplasmic + 5 tRNA(Phe), cytoplasmic + 6 tRNA(Pro), cytoplasmic + 9 tRNA(Ser), cytoplasmic + 7 tRNA(Thr), cytoplasmic + 9 tRNA(Asp), cytoplasmic + KLMA 20629 peptide + 5 s_1583 + 12 s_1591 in the cytoplasm. r_KLMA_20629_peptide_translation, no gene assigned.